ML_bin_25_pep (JianfengLiu1/Biohydrogen_GEMs_iMeta): Murein Recycling
Organism: an organism or community that the file does not name
30 reactions and 11 genes.
The model file names no subsystems; reactions are grouped by the subsystem or pathway that their identifiers have in BiGG, VMH, KEGG or MetaCyc, so a group may be only a fragment of its pathway.

1. D-alanine-D-alanine dipeptidase (ALAALAD), EC 3.4.13.22
   D-Alanyl-D-alanine + H2O -> 2 D-Alanine  (cytosol)
   Genes: ML_bin_25_GM001004

2. L-alanyl-gamma-L-glutamate peptidase (LALGP), EC 3.4.13.18
   L-alanine-L-glutamate + H2O -> L-Alanine + L-Glutamate  (cytosol)
   Genes: ML_bin_25_GM001965

3. Murein D,D-endopeptidase (murein5px4p) (periplasm) (MDDEP3pp)
   H2O + Two disacharide linked murein units, pentapeptide crosslinked tetrapeptide (A2pm->D-ala) (middle of chain) -> Two linked disacharide pentapeptide and tetrapeptide murein units (uncrosslinked, middle of chain)  (periplasm)
   Genes: ML_bin_25_GM001726

4. Murein D,D-endopeptidase (murein4px4px4p) (periplasm) (MDDEP4pp)
   H2O + Three disacharide linked murein units (tetrapeptide crosslinked tetrapeptide (A2pm->D-ala) & tetrapeptide corsslinked tetrapeptide (A2pm->D-ala)) (middle of chain) -> Three disacharide linked murein units (tetrapeptide crosslinked tetrapeptide (A2pm->D-ala), one uncrosslinked tetrapaptide) (middle of chain)  (periplasm)
   Genes: ML_bin_25_GM001726

5. Murein lytic transglycosylase (murein4px4p4p) (periplasm) (MLTGY4pp)
   Three disacharide linked murein units (tetrapeptide crosslinked tetrapeptide (A2pm->D-ala), one uncrosslinked tetrapaptide) (middle of chain) -> N-Acetyl-D-glucosamine(anhydrous)N-Acetylmuramyl-tetrapeptide + Two disacharide linked murein units, tetrapeptide corsslinked tetrapeptide (A2pm->D-ala) (middle of chain)  (periplasm)
   Genes: ML_bin_25_GM000516

6. N-Acetyl-D-glucosamine(anhydrous)N-Acetylmuramyl-tetrapeptide amidase (periplasm) (AGM4PApp)
   N-Acetyl-D-glucosamine(anhydrous)N-Acetylmuramyl-tetrapeptide + H2O -> L-alanine-D-glutamate-meso-2,6-diaminoheptanedioate-D-alanine + N-Acetyl-D-glucosamine(anhydrous)N-Acetylmuramic acid  (periplasm)
   Genes: ML_bin_25_GM001210

7. Tetrapeptide (LalaDgluMdapDala) transport via ABC system (periplasm) (4PEPTabcpp)
   L-alanine-D-glutamate-meso-2,6-diaminoheptanedioate-D-alanine [periplasm] + ATP [cytosol] + H2O [cytosol] -> L-alanine-D-glutamate-meso-2,6-diaminoheptanedioate-D-alanine [cytosol] + ADP [cytosol] + H+ [cytosol] + Phosphate [cytosol]
   Genes: ML_bin_25_GM001680

8. Tetrapeptide L,D-carboxypeptidase (4PCP)
   L-alanine-D-glutamate-meso-2,6-diaminoheptanedioate-D-alanine + H2O -> L-alanine-D-glutamate-meso-2,6-diaminoheptanedioate + D-Alanine  (cytosol)
   Genes: ML_bin_25_GM000539

9. UDP-N-acetylmuramate:L-alanyl-gamma-D-glutamyl-meso-diaminopimelate ligase (UM3PL)
   L-alanine-D-glutamate-meso-2,6-diaminoheptanedioate + ATP + UDP-N-acetylmuramate -> ADP + H+ + Phosphate + UDP-N-acetylmuramoyl-L-alanyl-D-gamma-glutamyl-meso-2,6-diaminopimelate  (cytosol)
   Genes: ML_bin_25_GM001697

10. UDP-N-acetylmuramate:L-alanyl-gamma-D-glutamyl-meso-diaminopimelate-D-alanine ligase (UM4PL)
   L-alanine-D-glutamate-meso-2,6-diaminoheptanedioate-D-alanine + ATP + UDP-N-acetylmuramate -> ADP + H+ + Phosphate + UDP-N-acetylmuramoyl-L-alanyl-D-gamma-glutamyl-meso-2,6-diaminopimelate-D-alanine  (cytosol)
   Genes: ML_bin_25_GM001697

11. UDP-N-acetylmuramoyl-L-alanyl-D-gamma-glutamyl-meso-2,6-diaminopimelate-D-alanine L,D-carboxypeptidase (UM4PCP)
   H2O + UDP-N-acetylmuramoyl-L-alanyl-D-gamma-glutamyl-meso-2,6-diaminopimelate-D-alanine -> D-Alanine + UDP-N-acetylmuramoyl-L-alanyl-D-gamma-glutamyl-meso-2,6-diaminopimelate  (cytosol)
   Genes: ML_bin_25_GM000539

12. GlcNAc-anhMurNAc tetrapeptide transport in via proton symport (periplasm) (AGM4Pt2pp)
   N-Acetyl-D-glucosamine(anhydrous)N-Acetylmuramyl-tetrapeptide [periplasm] + H+ [periplasm] -> N-Acetyl-D-glucosamine(anhydrous)N-Acetylmuramyl-tetrapeptide [cytosol] + H+ [cytosol]

13. N-Acetyl-D-glucosamine(anhydrous)N-Acetylmuramyl-tetrapeptide amidase (AGM4PA)
   N-Acetyl-D-glucosamine(anhydrous)N-Acetylmuramyl-tetrapeptide + H2O -> L-alanine-D-glutamate-meso-2,6-diaminoheptanedioate-D-alanine + N-Acetyl-D-glucosamine(anhydrous)N-Acetylmuramic acid  (cytosol)
   Genes: ML_bin_25_GM001210

14. N-Acetyl-D-glucosamine(anhydrous)N-Acetylmuramyl beta -1,4-N-acetylglucosaminidase (AGMH)
   N-Acetyl-D-glucosamine(anhydrous)N-Acetylmuramic acid + H2O -> N-Acetyl-D-glucosamine + 1,6-anhydrous-N-Acetylmuramate  (cytosol)

15. N-acetylglucosamine kinase (ACGAMK), EC 2.7.1.59
   N-Acetyl-D-glucosamine + ATP -> N-Acetyl-D-glucosamine 6-phosphate + ADP + H+  (cytosol)

16. 1,6-anhydrous-N-Acetylmuramate kinase (ANHMK)
   1,6-anhydrous-N-Acetylmuramate + ATP + H2O -> N-acetylmuramate 6-phosphate + ADP + H+  (cytosol)
   Genes: ML_bin_25_GM000480

17. N-Acetyl-D-glucosamine(anhydrous)N-Acetylmuramyl-tetrapeptide L,D-carboxypeptidase (AGM4PCP)
   N-Acetyl-D-glucosamine(anhydrous)N-Acetylmuramyl-tetrapeptide + H2O -> D-Alanine + N-Acetyl-D-glucosamine(anhydrous)N-Acetylmuramyl-tripeptide  (cytosol)
   Genes: ML_bin_25_GM000539

18. N-Acetyl-D-glucosamine(anhydrous)N-Acetylmuramyl-tripeptide amidase (AGM3PA)
   N-Acetyl-D-glucosamine(anhydrous)N-Acetylmuramyl-tripeptide + H2O -> L-alanine-D-glutamate-meso-2,6-diaminoheptanedioate + N-Acetyl-D-glucosamine(anhydrous)N-Acetylmuramic acid  (cytosol)
   Genes: ML_bin_25_GM001210

19. N-Acetyl-D-glucosamine(anhydrous)N-Acetylmuramyl-tetrapeptide beta -1,4-N-acetylglucosaminidase (AGM4PH)
   N-Acetyl-D-glucosamine(anhydrous)N-Acetylmuramyl-tetrapeptide + H2O -> N-Acetyl-D-glucosamine + 1,6-anhydrous-N-Acetylmuramyl-tetrapeptide  (cytosol)

20. Anhydrous-N-Acetylmuramyl-tetrapeptide amidase (AM4PA)
   1,6-anhydrous-N-Acetylmuramyl-tetrapeptide + H2O -> L-alanine-D-glutamate-meso-2,6-diaminoheptanedioate-D-alanine + 1,6-anhydrous-N-Acetylmuramate  (cytosol)
   Genes: ML_bin_25_GM001210

21. Anhydrous-N-Acetylmuramyl-tetrapeptide L,D-carboxypeptidase (AM4PCP)
   1,6-anhydrous-N-Acetylmuramyl-tetrapeptide + H2O -> D-Alanine + 1,6-anhydrous-N-Acetylmuramyl-tripeptide  (cytosol)
   Genes: ML_bin_25_GM000539

22. Anhydrous-N-Acetylmuramyl-tripeptide amidase (AM3PA)
   1,6-anhydrous-N-Acetylmuramyl-tripeptide + H2O -> L-alanine-D-glutamate-meso-2,6-diaminoheptanedioate + 1,6-anhydrous-N-Acetylmuramate  (cytosol)
   Genes: ML_bin_25_GM001210

23. Murein D,D-endopeptidase (murein4px4p) (periplasm) (MDDEP1pp)
   H2O + Two disacharide linked murein units, tetrapeptide corsslinked tetrapeptide (A2pm->D-ala) (middle of chain) -> Two linked disacharide tetrapeptide murein units (uncrosslinked, middle of chain)  (periplasm)
   Genes: ML_bin_25_GM001726

24. Murein lytic transglycosylase (murein4p4p) (periplasm) (MLTGY1pp)
   Two linked disacharide tetrapeptide murein units (uncrosslinked, middle of chain) -> 2 N-Acetyl-D-glucosamine(anhydrous)N-Acetylmuramyl-tetrapeptide  (periplasm)
   Genes: ML_bin_25_GM000516

25. Murein L,D-endopeptidase (murein3px3p) (periplasm) (MLDEP1pp)
   H2O + Two disacharide linked murein units, tripeptide crosslinked tripeptide (A2pm->A2pm) (middle of chain) -> Two linked disacharide tripeptide murein units (uncrosslinked, middle of chain)  (periplasm)
   Genes: ML_bin_25_GM000959 or ML_bin_25_GM002504

26. Murein lytic transglycosylase (murein3p3p) (periplasm) (MLTGY3pp)
   Two linked disacharide tripeptide murein units (uncrosslinked, middle of chain) -> 2 N-Acetyl-D-glucosamine(anhydrous)N-Acetylmuramyl-tripeptide  (periplasm)
   Genes: ML_bin_25_GM000516

27. N-Acetyl-D-glucosamine(anhydrous)N-Acetylmuramyl-tripeptide amidase (periplasm) (AGM3PApp)
   N-Acetyl-D-glucosamine(anhydrous)N-Acetylmuramyl-tripeptide + H2O -> L-alanine-D-glutamate-meso-2,6-diaminoheptanedioate + N-Acetyl-D-glucosamine(anhydrous)N-Acetylmuramic acid  (periplasm)
   Genes: ML_bin_25_GM001210

28. Tripeptide (LalaDgluMdap) transport via ABC system (periplasm) (3PEPTabcpp)
   L-alanine-D-glutamate-meso-2,6-diaminoheptanedioate [periplasm] + ATP [cytosol] + H2O [cytosol] -> L-alanine-D-glutamate-meso-2,6-diaminoheptanedioate [cytosol] + ADP [cytosol] + H+ [cytosol] + Phosphate [cytosol]
   Genes: ML_bin_25_GM001680

29. Murein L,D-endopeptidase (murein5px3p) (periplasm) (MLDEP2pp)
   H2O + Two disacharide linked murein units, pentapeptide corsslinked tripeptide (A2pm->A2pm) (middle of chain) -> Two linked disacharide pentapeptide and tripeptide murein units (uncrosslinked, middle of chain)  (periplasm)
   Genes: ML_bin_25_GM000959 or ML_bin_25_GM002504

30. Murein lytic transglycosylase (murein4p3p) (periplasm) (MLTGY2pp)
   Two linked disacharide tetrapeptide and tripeptide murein units (uncrosslinked, middle of chain) -> N-Acetyl-D-glucosamine(anhydrous)N-Acetylmuramyl-tripeptide + N-Acetyl-D-glucosamine(anhydrous)N-Acetylmuramyl-tetrapeptide  (periplasm)
   Genes: ML_bin_25_GM000516

Genes: ML_bin_25_GM001680, ML_bin_25_GM000539, ML_bin_25_GM001210, ML_bin_25_GM001004, ML_bin_25_GM000480, ML_bin_25_GM001965, ML_bin_25_GM001726, ML_bin_25_GM000959, ML_bin_25_GM002504, ML_bin_25_GM000516, ML_bin_25_GM001697